# Chlorocyclohexane and chlorobenzene degradation - Cedecea neteri ND14a
KEGG pathway cen00361
Organism: Cedecea neteri ND14a (Prokaryotes > Bacteria > Enterobacteria > Cedecea)
The steps and any description are KEGG's general ones. This genome's genes are matched to them by orthology.
Class: Metabolism > Xenobiotics biodegradation and metabolism

Reactions:
  Benzene-1,2,4-triol => 2-Maleylacetate. Benzene-1,2,4-triol + Oxygen <=> 2-Maleylacetate (R03891, EC 1.13.11.37). Catalysed by hydroxyquinol 1,2-dioxygenase: LH86_11520.
  2,5-Dichloro-carboxymethylenebut-2-en-4-olide => 2,5-Dichloro-4-oxohex-2-enedioate. 2,5-Dichloro-carboxymethylenebut-2-en-4-olide + H2O <=> 2,5-Dichloro-4-oxohex-2-enedioate (R06835, EC 3.1.1.45). Catalysed by carboxymethylenebutenolidase: LH86_06140.
  Chloroacetic acid => Glycolate. Chloroacetic acid + H2O <=> Glycolate + Hydrochloric acid (R05287, EC 3.8.1.3). Catalysed by haloacetate dehalogenase: LH86_16240.
  cis-2-Chloro-4-carboxymethylenebut-2-en-1,4-olide => 2-Chloromaleylacetate. cis-2-Chloro-4-carboxymethylenebut-2-en-1,4-olide + H2O <=> 2-Chloromaleylacetate (R05511, EC 3.1.1.45). Catalysed by carboxymethylenebutenolidase: LH86_06140.
  trans-4-Carboxymethylenebut-2-en-4-olide => 2-Maleylacetate. trans-4-Carboxymethylenebut-2-en-4-olide + H2O <=> 2-Maleylacetate (R06838, EC 3.1.1.45). Catalysed by carboxymethylenebutenolidase: LH86_06140.
  cis-4-Carboxymethylenebut-2-en-4-olide => 2-Maleylacetate. cis-4-Carboxymethylenebut-2-en-4-olide + H2O <=> 2-Maleylacetate (R03893, EC 3.1.1.45). Catalysed by carboxymethylenebutenolidase: LH86_06140.
  Protoanemonin => cis-Acetylacrylate. Protoanemonin + H2O <=> cis-Acetylacrylate (R05510, EC 3.1.1.45). Catalysed by carboxymethylenebutenolidase: LH86_06140.
  2,3,5-Trichlorodienelactone => 2,3,5-Trichloromaleylacetate. 2,3,5-Trichlorodienelactone + H2O <=> 2,3,5-Trichloromaleylacetate (R09136, EC 3.1.1.45). Catalysed by carboxymethylenebutenolidase: LH86_06140.

Compounds on the reference map, across all species:
CO2; Succinate; Catechol; Phenol; Glycolate; Hydroquinone; 2-Hydroxymuconate semialdehyde; Benzene; 4-Chlorophenol; 2-Maleylacetate; 4-Chlorocatechol; Pentachlorophenol; 2,4-Dichlorophenol; Benzene-1,2,4-triol; 3,5-Dichlorocatechol; Tetrachlorohydroquinone; 2-Chloro-cis,cis-muconate; 3-Chloro-cis,cis-muconate; 2,4-Dichlorophenoxyacetate; 2,4-Dichloro-cis,cis-muconate; cis-1,2-Dihydrobenzene-1,2-diol; cis-4-Carboxymethylenebut-2-en-4-olide; 2-Chloro-2,5-dihydro-5-oxofuran-2-acetate; cis-2-Chloro-4-carboxymethylenebut-2-en-1,4-olide; trans-2-Chloro-4-carboxymethylenebut-2-en-1,4-olide; 3-Chlorocatechol; 6-Chlorobenzene-1,2,4-triol; 2-Chloromaleylacetate; 1,2,4-Trichlorobenzene; gamma-Pentachlorocyclohexene; 1,3,4,6-Tetrachloro-1,4-cyclohexadiene; 2,4,5-Trichloro-2,5-cyclohexadiene-1-ol; 2,5-Dichloro-2,5-cyclohexadiene-1,4-diol; 2,5-Dichlorohydroquinone; Chlorohydroquinone; 2,5-Dichlorophenol; cis,cis-4-Hydroxymuconic semialdehyde; Chloroacetic acid; beta-1,2,3,4,5,6-Hexachlorocyclohexane; delta-3,4,5,6-Tetrachlorocyclohexene; Chlorobenzene; Lindane; 4-Chlorophenoxyacetate; 5-Chloro-2-hydroxymuconic semialdehyde; Protoanemonin; cis-Acetylacrylate; 1,4-Dichlorobenzene; 3,6-Dichloro-cis-1,2-dihydroxycyclohexa-3,5-diene; 3,6-Dichlorocatechol; 2,5-Dichloro-cis,cis-muconate; 2,6-Dichlorophenol; 2,6-Dichlorohydroquinone; 2,4,6-Trichlorophenol; 2,3,6-Trichlorohydroquinone; 2,4,5-Trichlorophenoxyacetic acid; 2,4,5-Trichlorophenol; 5-Chloro-1,2,4-trihydroxybenzene; 2-Hydroxy-1,4-benzoquinone; 5,6-Dichloro-1,3-cyclohexadiene; 3,4,6-Trichlorocatechol; 3,4,6-Trichloro-cis-1,2-dihydroxycyclohexa-3,5-diene; 2,3,5-Trichloro-cis,cis-muconate; 2,5-Dichloro-carboxymethylenebut-2-en-4-olide; 2,5-Dichloro-4-oxohex-2-enedioate; 2-Chloro-3-oxoadipate; 3-Chloro-cis-1,2-dihydroxycyclohexa-3,5-diene; trans-4-Carboxymethylenebut-2-en-4-olide; 2,4-Dichloroaniline; 4-Chloroaniline; beta-2,3,4,5,6-Pentachlorocyclohexanol; beta-2,3,5,6-Tetrachloro-1,4-cyclohexanediol; 3-Chloro-2-hydroxymuconic semialdehyde; 1,2,3,4-Tetrachlorobenzene; cis-Chlorobenzene dihydrodiol; Tetrachlorocatechol; Tetrachloro-cis,cis-muconate; 2,3,5-Trichlorodienelactone; 2,3,5-Trichloromaleylacetate; 2,4-Dichloro-3-oxoadipate; Chloranil; 2,6-Dichloro-p-benzoquinone; 2,5-Dichloro-p-benzoquinone; 5-Chloro-2-hydroxy-p-benzoquinone

Related pathways:
  Citrate cycle (TCA cycle); Benzoate degradation; Glyoxylate and dicarboxylate metabolism
